N-glycan degradation in Yersinia enterocolitica subsp palearctica Y11
Subsystem of AGORA2 Yersinia enterocolitica subsp palearctica Y11, a genome-scale metabolic model of Yersinia enterocolitica subsp palearctica Y11, version 2.01. It holds 7 reactions and 7 genes.

1. CMP-N-acetylneuraminate:alpha-N-acetylneuraminyl-2,3-beta-D-galactoside alpha-2,8-N-acetylneuraminyltransferase
   CMP-N-acetyl-beta-neuraminate(2-) + alpha-N-acetylneuraminosyl-(2->3)-beta-D-galactosyl-(1->4)-beta-D-glucosylceramide(1-) <=> CMP + GD3 + H+  (cytosol)
   Genes: ispA or ispA

2. CMP-N-acetylneuraminate:alpha-N-acetylneuraminyl-2,3-beta-D-galactoside alpha-2,8-N-acetylneuraminyltransferase
   alpha-N-Acetylneuraminyl-2,3-beta-D-galactosyl-R + CMP-N-acetyl-beta-neuraminate(2-) <=> alpha-N-Acetylneuraminyl-2,8-alpha-N-acetylneuraminyl-2,3-beta-D- galactosyl-R + CMP + H+  (cytosol)
   Genes: ispA or ispA

3. Acylneuraminyl hydrolase
   N-acetylneuraminate + GT1b <=> GQ1 + H2O  (cytosol)
   Genes: Y11_RS20005 or Y11_RS00775 or Y11_RS14550

4. Acylneuraminyl hydrolase
   N-acetylneuraminate + D-galactosyl-N-acylsphingosine + H+ <=> N-Acetylneuraminyl-Galactosylceramide + H2O  (cytosol)
   Genes: Y11_RS20005 or Y11_RS00775 or Y11_RS14550

5. Dolichyl-beta-D-mannosyl-phosphate dolichylphosphohydrolase
   Dolichyl phosphate D-mannose, human liver homolog + 10 H2O <=> dolichyl phosphate(2-) + 10 H+ + 10 D-Mannose  (cytosol)
   Genes: pdeH

6. D-Galactosyl-N-acetyl-D-galactosaminyl-(N-acetylneuraminyl)-D- galactosyl-D-glucosylceramide galactohydrolase
   ganglioside GM1 + H2O <=> N-Acetyl-D-galactosaminyl-1,4-beta-N-acetylneuraminyl-2,3-alpha-D- galactosyl-1,4-beta-D-glucosylceramide + D-Galactose  (cytosol)
   Genes: Y11_RS06895

7. UDP-alpha-D-galactose:D-galactosyl-(1->4)-beta-D-glucosyl-R 3-beta-galactosyltransferase
   D-Galactosyl-1,4-beta-D-glucosyl-R + UDP-D-galactose(2-) <=> D-Galactosyl-1,3-beta-D-galactosyl-1,4-beta-D-glucosyl-R + H+ + UDP  (cytosol)
   Genes: lpxB or lpxB

Genes: ispA, Y11_RS20005, Y11_RS00775, Y11_RS14550, pdeH, Y11_RS06895, lpxB